46503.2312 (emmamglass/PATHGENN): Sphingolipid metabolism
Organism: Parabacteroides merdae
6 reactions and 41 genes.
The model file names no subsystems; reactions are grouped by the subsystem or pathway that their identifiers have in BiGG, VMH, KEGG or MetaCyc, so a group may be only a fragment of its pathway.
Identifiers like btho:Btheta7330_01094 are KEGG genes, often of other species, which seem to stand in for this genome's matching genes.

1. Sulfatide sulfohydrolase (rxn06798_c), EC 3.1.6.1, 3.1.6.8
   Sulfatide + H2O ⇌ Sulfate + Cerebroside + H+  (cytosol)
   Genes: btho:Btheta7330_01094 or fbe:FF125_09840 or spik:EXU85_28155 or pdi:BDI_2610 or bcac:CGC64_04205 or psl:Psta_3724

2. D-galactosyl-N-acylsphingosine galactohydrolase (rxn15414_c), EC 3.2.1.46
   H2O + Cerebroside ⇌ Ceramide + alpha-D-Galactose  (cytosol)
   Genes: wfu:AXE80_06115 or sze:AW14_13450

3. D-Glucosyl-N-acylsphingosine glucohydrolase (rxn15218_c), EC 3.2.1.45
   H2O + Glucocerebroside ⇌ Ceramide + ALPHA-D-GLUCOSE  (cytosol)
   Genes: bcac:CGC64_09735 or pjd:Pjdr2_3554

4. R06099 (rxn15402_c), EC 3.2.1.23
   LacCer + H2O ⇌ alpha-D-Galactose + Glucocerebroside  (cytosol)
   Genes: alus:STSP2_01427 or tsc:TSC_c19250 or pbp:STSP1_00922 or pbu:L21SP3_02172 or lrs:PX52LOC_03356 or bfb:VU15_15075 or bvu:BVU_0393 or pgs:CPT03_12245 or mro:MROS_0565 or marf:CJ739_723 or bfb:VU15_03025 or alus:STSP2_02465 or parc:CI960_14985 or sphe:GFH32_12385 or alus:STSP2_02529 or boa:Bovatus_00172 or bxy:BXY_19760 or pdi:BDI_0230 or bfg:BF638R_0029 or psty:BFS30_01175 or pdi:BDI_3103 or bcac:CGC64_04240

5. Acylneuraminyl hydrolase (rxn15443_c), EC 3.2.1.18
   Cerebroside + 5-acetamido-3,5-dideoxy-D-glycero-beta-D-galacto-non-2-ulopyranosonate ⇌ GM4 + H2O  (cytosol)
   Genes: tpyo:X956_00875 or pdi:BDI_2946 or muh:HYN43_014575 or grw:FTO74_06220 or rup:DTQ70_28905 or psac:PSM36_2230

6. Digalactosylceramide galactohydrolase (rxn33707_c), EC 3.2.1.22
   Digalactosylceramide + H2O ⇌ beta D-Galactose + Cerebroside  (cytosol)
   Genes: hyj:FHG12_15580 or bvu:BVU_0736 or ttf:THTE_2109

Genes: btho:Btheta7330_01094, fbe:FF125_09840, spik:EXU85_28155, pdi:BDI_2610, bcac:CGC64_04205, psl:Psta_3724, alus:STSP2_01427, tsc:TSC_c19250, pbp:STSP1_00922, pbu:L21SP3_02172, lrs:PX52LOC_03356, bfb:VU15_15075, bvu:BVU_0393, pgs:CPT03_12245, mro:MROS_0565, marf:CJ739_723, bfb:VU15_03025, alus:STSP2_02465, parc:CI960_14985, sphe:GFH32_12385, alus:STSP2_02529, boa:Bovatus_00172, bxy:BXY_19760, pdi:BDI_0230, bfg:BF638R_0029, psty:BFS30_01175, pdi:BDI_3103, bcac:CGC64_04240, wfu:AXE80_06115, sze:AW14_13450, tpyo:X956_00875, pdi:BDI_2946, muh:HYN43_014575, grw:FTO74_06220, rup:DTQ70_28905, psac:PSM36_2230, hyj:FHG12_15580, bvu:BVU_0736, ttf:THTE_2109, bcac:CGC64_09735, pjd:Pjdr2_3554